Glyoxylate and dicarboxylate metabolism in Isoptericola variabilis (strain 225)
Subsystem of Path2Models BMID000000141307, a genome-scale metabolic model of Isoptericola variabilis (strain 225). It holds 24 reactions and 38 genes.
The model assigns no subsystems; reactions are grouped by the KEGG pathway of their KEGG reaction, so a group may be only a fragment of its pathway. Arrows are two-way because the pipeline did not curate directions.

- H2O + cis-aconitate(3-) ⇌ isocitrate(3-) in the intracellular. isocitrate hydro-lyase (cis-aconitate-forming) (EC 4.2.1.3), encoded by Isova_1774.
- isocitrate(3-) ⇌ succinate(2-) + glyoxylate in the intracellular. isocitrate glyoxylate-lyase (succinate-forming) (EC 4.1.3.1), encoded by Isova_0887.
- H2O + acetyl-CoA(4-) + glyoxylate ⇌ H(+) + CoA + (S)-malate in the intracellular. acetyl-CoA:glyoxylate C-acetyltransferase (thioester-hydrolysing, carboxymethyl-forming) (EC 2.3.3.9, 4.1.3.2), encoded by Isova_0886 or MetaCyc_GI39_899_MONOMER.
- H(+) + NADH(2-) + oxaloacetate ⇌ NAD(+) + (S)-malate in the intracellular. (S)-malate:NAD+ oxidoreductase (EC 1.1.1.299, 1.1.1.37, 1.1.1.38), encoded by Isova_0054 or Isova_0771.
- CoA + ATP + (S)-malate ⇌ (S)-malyl-CoA + ADP + phosphate in the intracellular. (S)-Malate:CoA ligase (ADP-forming) (EC 6.2.1.9), encoded by MetaCyc_GI39_773_MONOMER.
- acetyl-CoA(4-) + glyoxylate ⇌ (S)-malyl-CoA in the intracellular. (3S)-3-carboxy-3-hydroxypropanoyl-CoA glyoxylate-lyase (acetyl-CoA-forming) (EC 4.1.3.24), encoded by MetaCyc_GI39_531_MONOMER.
- glycine + (6S)-5,6,7,8-tetrahydrofolate + NAD(+) ⇌ NADH(2-) + CO(2) + NH4(+) + (6R)-5,10-methylenetetrahydrofolate in the intracellular. glycine synthase (EC 1.4.4.2, 1.8.1.4, 2.1.2.10), encoded by Isova_0057 or Isova_0056 or MetaCyc_GI39_58_MONOMER.
- (6R)-5,10-methylenetetrahydrofolate + H2O + glycine ⇌ L-serine + (6S)-5,6,7,8-tetrahydrofolate in the intracellular. 5,10-Methylenetetrahydrofolate:glycine hydroxymethyltransferase (EC 2.1.2.1), encoded by Isova_0804 or Isova_0056 or MetaCyc_GI39_816_MONOMER.
- L-serine + glyoxylate ⇌ glycine + 3-hydroxypyruvate in the intracellular. L-Serine:glyoxylate aminotransferase (EC 2.6.1.45), encoded by Isova_0804.
- 2-oxoglutarate + glycine ⇌ glyoxylate + L-glutamate in the intracellular. Glycine:2-oxoglutarate aminotransferase (EC 2.6.1.4, 2.6.1.44), encoded by Isova_0185.
- H(+) + L-glutamine zwitterion + ADP + phosphate ⇌ NH4(+) + ATP + L-glutamate in the intracellular. L-Glutamate:ammonia ligase (ADP-forming) (EC 6.3.1.2), encoded by Isova_1863 or Isova_1867 or MetaCyc_GI39_1896_MONOMER or MetaCyc_GI39_1900_MONOMER.
- 2 H(+) + 2 reduced ferredoxin + 2-oxoglutarate + L-glutamine zwitterion ⇌ 2 oxidized ferredoxin + 2 L-glutamate in the intracellular. L-glutamate:ferredoxin oxidoreductase (transaminating) (EC 1.4.7.1), encoded by MetaCyc_GI39_1489_MONOMER.
- pyruvate + glyoxylate ⇌ 4-hydroxy-2-oxoglutarate(2-) in the intracellular. 4-hydroxy-2-oxoglutarate glyoxylate-lyase (pyruvate-forming) (EC 4.1.1.3, 4.1.2.14, 4.1.3.16), encoded by Isova_0454.
- H(+) + NADH(2-) + 3-hydroxypyruvate ⇌ D-glycerate + NAD(+) in the intracellular. D-Glycerate:NAD+ 2-oxidoreductase (EC 1.1.1.26, 1.1.1.29, 1.1.1.79, 1.1.1.81), no gene assigned.
- H(+) + 3-phospho-D-glycerate + ADP ⇌ D-glycerate + ATP in the intracellular. ATP:(R)-glycerate 3-phosphotransferase (EC 2.7.1.31), encoded by Isova_2456 or MetaCyc_GI39_2501_MONOMER.
- H(+) + 3-hydroxypyruvate + NADPH ⇌ D-glycerate + NADP(+) in the intracellular. D-Glycerate:NADP+ 2-oxidoreductase (EC 1.1.1.79, 1.1.1.81, 1.1.1.92), encoded by MetaCyc_GI39_2121_MONOMER.
- H2O + 10-formyltetrahydrofolate(2-) ⇌ H(+) + formate + (6S)-5,6,7,8-tetrahydrofolate in the intracellular. 10-Formyltetrahydrofolate amidohydrolase (EC 3.5.1.10), encoded by Isova_0781 or MetaCyc_GI39_793_MONOMER.
- H2O + cis-aconitate(3-) ⇌ citrate in the intracellular. citrate hydro-lyase (cis-aconitate-forming) (EC 4.2.1.3, 4.2.1.4), encoded by Isova_1774 or MetaCyc_GI39_1807_MONOMER.
- H2O + acetyl-CoA(4-) + oxaloacetate ⇌ H(+) + CoA + citrate in the intracellular. acetyl-CoA:oxaloacetate C-acetyltransferase (thioester-hydrolysing) (EC 2.3.3.1, 2.3.3.3, 4.1.3.7), encoded by Isova_0942 or Isova_2322 or Isova_0392 or Isova_0523 or MetaCyc_GI39_955_MONOMER.
- CoA + acetoacetyl-CoA(4-) ⇌ 2 acetyl-CoA(4-) in the intracellular. Acetyl-CoA:acetyl-CoA C-acetyltransferase (EC 2.3.1.16, 2.3.1.9), encoded by Isova_0334 or Isova_0892.
- H(+) + (S)-methylmalonyl-CoA(5-) + ADP + phosphate ⇌ ATP + bicarbonate + propionyl-CoA(4-) in the intracellular. Propanoyl-CoA:carbon-dioxide ligase (ADP-forming) (EC 6.4.1.3), encoded by Isova_0990.
- H2O + 2-phosphonatoglycolate(3-) ⇌ glycolate + phosphate in the intracellular. 2-Phosphoglycolate phosphohydrolase (EC 3.1.3.18), encoded by Isova_0451.
- 2 H2O + dioxygen ⇌ 2 hydrogen peroxide in the intracellular. hydrogen-peroxide:hydrogen-peroxide oxidoreductase (EC 1.11.1.21, 1.11.1.6), encoded by Isova_1323 or MetaCyc_GI39_1344_MONOMER.
- H2O + crotonoyl-CoA(4-) ⇌ (R)-3-hydroxybutanoyl-CoA(4-) in the intracellular. (3R)-3-Hydroxybutanoyl-CoA hydro-lyase (EC 1.1.1.36, 4.2.1.55), encoded by MetaCyc_GI39_579_MONOMER.